Metabolic pathways - Helicobacter pylori 35A (part 2 of 4)
KEGG pathway hpo01100
Organism: Helicobacter pylori 35A (Prokaryotes > Bacteria > Campylobacterota > Helicobacter)
Derived from the reference map by orthology, which does not show that the pathway is active here.

Menaquinone biosynthesis, modified futalosine pathway (module M00931, complete in this genome):
(3) 6-Amino-6-deoxyfutalosine <=> Dehypoxanthine futalosine. 6-Amino-6-deoxyfutalosine + H2O <=> Dehypoxanthine futalosine + Adenine (R10668, EC 3.2.2.30). Catalysed by adenosylhomocysteine/aminodeoxyfutalosine nucleosidase: mtnN (HMPREF4655_20365).
(4) Dehypoxanthine futalosine <=> Cyclic dehypoxanthine futalosine. Dehypoxanthine futalosine + S-Adenosyl-L-methionine <=> Cyclic dehypoxanthine futalosine + 5'-Deoxyadenosine + L-Methionine (R08588, EC 1.21.98.1). Catalysed by cyclic dehypoxanthinyl futalosine synthase: HMPREF4655_20944.
(5) Cyclic dehypoxanthine futalosine <=> 1,4-Dihydroxy-6-naphthoate. Cyclic dehypoxanthine futalosine <=> 1,4-Dihydroxy-6-naphthoate + Glycerone (R08589, EC 4.1.99.29). Catalysed by 5,8-dihydroxy-2-naphthoate synthase: HMPREF4655_20395.

Adenine ribonucleotide biosynthesis, IMP => ADP,ATP (module M00049, complete in this genome):
(1) IMP <=> N6-(1,2-Dicarboxyethyl)-AMP. GTP + IMP + L-Aspartate <=> GDP + Orthophosphate + N6-(1,2-Dicarboxyethyl)-AMP (R01135, EC 6.3.4.4). Catalysed by adenylosuccinate synthase: purA (HMPREF4655_20499).
(2) N6-(1,2-Dicarboxyethyl)-AMP <=> AMP. N6-(1,2-Dicarboxyethyl)-AMP <=> Fumarate + AMP (R01083, EC 4.3.2.2). Catalysed by adenylosuccinate lyase: purB (HMPREF4655_21301).
(3) AMP <=> ADP. ATP + AMP <=> 2 ADP (R00127, EC 2.7.4.3). Catalysed by adenylate kinase: HMPREF4655_20983.
(4) ADP <=> ATP. ATP + NDP <=> ADP + Nucleoside triphosphate (R00331, EC 2.7.4.6). Catalysed by nucleoside-diphosphate kinase: HMPREF4655_20438.

CMP-KDO biosynthesis, ribulose-5P => CMP-KDO (module M00063, complete in this genome):
(1) D-Ribulose 5-phosphate <=> D-Arabinose 5-phosphate. D-Arabinose 5-phosphate <=> D-Ribulose 5-phosphate (R01530, EC 5.3.1.13). Catalysed by arabinose-5-phosphate isomerase: HMPREF4655_20020.
(2) D-Arabinose 5-phosphate <=> 3-Deoxy-D-manno-octulosonate 8-phosphate. 3-Deoxy-D-manno-octulosonate 8-phosphate + Orthophosphate <=> Phosphoenolpyruvate + D-Arabinose 5-phosphate + H2O (R03254, EC 2.5.1.55). Catalysed by 2-dehydro-3-deoxyphosphooctonate aldolase (KDO 8-P synthase): kdsA (HMPREF4655_20209).
(3) 3-Deoxy-D-manno-octulosonate 8-phosphate <=> 3-Deoxy-D-manno-octulosonate. 3-Deoxy-D-manno-octulosonate 8-phosphate + H2O <=> 3-Deoxy-D-manno-octulosonate + Orthophosphate (R03350, EC 3.1.3.45). Catalysed by 3-deoxy-D-manno-octulosonate 8-phosphate phosphatase (KDO 8-P phosphatase): HMPREF4655_20191.
(4) 3-Deoxy-D-manno-octulosonate <=> CMP-3-deoxy-D-manno-octulosonate. CTP + 3-Deoxy-D-manno-octulosonate <=> Diphosphate + CMP-3-deoxy-D-manno-octulosonate (R03351, EC 2.7.7.38). Catalysed by 3-deoxy-manno-octulosonate cytidylyltransferase (CMP-KDO synthetase): kdsB (HMPREF4655_20472).

Entner-Doudoroff pathway, glucose-6P => glyceraldehyde-3P + pyruvate (module M00008, complete in this genome):
(1) beta-D-Glucose 6-phosphate <=> D-Glucono-1,5-lactone 6-phosphate. beta-D-Glucose 6-phosphate + NADP+ <=> D-Glucono-1,5-lactone 6-phosphate + NADPH + H+ (R02736, EC 1.1.1.363, 1.1.1.49). Catalysed by glucose-6-phosphate 1-dehydrogenase: zwf (HMPREF4655_21290).
(2) D-Glucono-1,5-lactone 6-phosphate <=> 6-Phospho-D-gluconate. D-Glucono-1,5-lactone 6-phosphate + H2O <=> 6-Phospho-D-gluconate (R02035, EC 3.1.1.31). Catalysed by 6-phosphogluconolactonase: pgl (HMPREF4655_21291).
(3) 6-Phospho-D-gluconate <=> 2-Dehydro-3-deoxy-6-phospho-D-gluconate. 6-Phospho-D-gluconate <=> 2-Dehydro-3-deoxy-6-phospho-D-gluconate + H2O (R02036, EC 4.2.1.12). Catalysed by phosphogluconate dehydratase: edd (HMPREF4655_21289).
(4) 2-Dehydro-3-deoxy-6-phospho-D-gluconate <=> D-Glyceraldehyde 3-phosphate + Pyruvate (R05605, EC 4.1.2.14). Catalysed by 2-dehydro-3-deoxyphosphogluconate aldolase / (4S)-4-hydroxy-2-oxoglutarate aldolase: eda (HMPREF4655_21288).

Fatty acid biosynthesis, initiation (module M00082, complete in this genome):
(1) Acetyl-CoA <=> Malonyl-CoA. ATP + Acetyl-CoA + HCO3- <=> ADP + Orthophosphate + Malonyl-CoA (R00742, EC 6.4.1.2). Catalysed by acetyl-CoA carboxylase, biotin carboxylase subunit: accC (HMPREF4655_21275); acetyl-CoA carboxylase carboxyl transferase subunit alpha: accA (HMPREF4655_21043); acetyl-CoA carboxylase carboxyl transferase subunit beta: accD (HMPREF4655_21183); acetyl-CoA carboxylase biotin carboxyl carrier protein: accB (HMPREF4655_21274).
(2) Malonyl-CoA <=> Malonyl-[acyl-carrier protein]. Malonyl-CoA + Acyl-carrier protein <=> CoA + Malonyl-[acyl-carrier protein] (R01626, EC 2.3.1.39). Catalysed by [acyl-carrier-protein] S-malonyltransferase: fabD (HMPREF4655_20364).
(3) From the substrate of step 1: Acetyl-CoA <=> Acetyl-[acyl-carrier protein]. Reaction R01624. No gene is listed for this step.
(4) Acetyl-[acyl-carrier protein] + Malonyl-[acyl-carrier protein] <=> Acetoacetyl-[acp]. Reaction R04355 (fabF), as in step 1 of module M00083.
Alternative to steps 3-4: Acetyl-CoA + Malonyl-[acyl-carrier protein] <=> Acetoacetyl-[acp]. Acetyl-CoA + Malonyl-[acyl-carrier protein] <=> Acetoacetyl-[acp] + CoA + CO2 (R10707, EC 2.3.1.180). Catalysed by 3-oxoacyl-[acyl-carrier-protein] synthase III: HMPREF4655_20442.

Thiamine salvage pathway, HMP/HET => TMP (module M00899, complete in this genome):
(1) 5-(2-Hydroxyethyl)-4-methylthiazole <=> 4-Methyl-5-(2-phosphooxyethyl)thiazole. ATP + 5-(2-Hydroxyethyl)-4-methylthiazole <=> ADP + 4-Methyl-5-(2-phosphooxyethyl)thiazole (R04448, EC 2.7.1.50). Catalysed by hydroxyethylthiazole kinase: thiM (HMPREF4655_20751).
(2) New starting compound: 4-Amino-5-hydroxymethyl-2-methylpyrimidine <=> 4-Amino-2-methyl-5-(phosphooxymethyl)pyrimidine. ATP + 4-Amino-5-hydroxymethyl-2-methylpyrimidine <=> ADP + 4-Amino-2-methyl-5-(phosphooxymethyl)pyrimidine (R03471, EC 2.7.1.49). Catalysed by hydroxymethylpyrimidine/phosphomethylpyrimidine kinase: thiD (HMPREF4655_20752).
(3) 4-Amino-2-methyl-5-(phosphooxymethyl)pyrimidine <=> 4-Amino-5-hydroxymethyl-2-methylpyrimidine diphosphate. ATP + 4-Amino-2-methyl-5-(phosphooxymethyl)pyrimidine <=> ADP + 4-Amino-5-hydroxymethyl-2-methylpyrimidine diphosphate (R04509, EC 2.7.4.7). Catalysed by hydroxymethylpyrimidine/phosphomethylpyrimidine kinase: thiD.
(4) 4-Amino-5-hydroxymethyl-2-methylpyrimidine diphosphate + 4-Methyl-5-(2-phosphooxyethyl)thiazole <=> Thiamin monophosphate. 4-Amino-5-hydroxymethyl-2-methylpyrimidine diphosphate + 4-Methyl-5-(2-phosphooxyethyl)thiazole <=> Diphosphate + Thiamin monophosphate (R03223, EC 2.5.1.3). Catalysed by thiamine-phosphate pyrophosphorylase: thiE (HMPREF4655_20753).

UDP-Glc biosynthesis, Glc => UDP-Glc (module M00549, complete in this genome):
(1) alpha-D-Glucose <=> alpha-D-Glucose 6-phosphate. ATP + alpha-D-Glucose <=> ADP + alpha-D-Glucose 6-phosphate (R01786, EC 2.7.1.2). Catalysed by glucokinase: glk (HMPREF4655_21292).
(2) alpha-D-Glucose 6-phosphate <=> D-Glucose 1-phosphate. D-Glucose 1-phosphate <=> alpha-D-Glucose 6-phosphate (R00959, EC 5.4.2.2). Catalysed by phosphomannomutase / phosphoglucomutase: HMPREF4655_21467.
(3) D-Glucose 1-phosphate <=> UDP-glucose. UTP + D-Glucose 1-phosphate <=> Diphosphate + UDP-glucose (R00289, EC 2.7.7.9). Catalysed by UTP--glucose-1-phosphate uridylyltransferase: galU (HMPREF4655_20954).

Phosphatidylethanolamine (PE) biosynthesis, PA => PS => PE (module M00093, complete in this genome):
(1) Phosphatidate <=> CDP-diacylglycerol. CTP + Phosphatidate <=> Diphosphate + CDP-diacylglycerol (R01799, EC 2.7.7.41). Catalysed by phosphatidate cytidylyltransferase: cdsA (HMPREF4655_20456).
(2) CDP-diacylglycerol <=> Phosphatidylserine. CDP-diacylglycerol + L-Serine <=> CMP + Phosphatidylserine (R01800, EC 2.7.8.8). Catalysed by CDP-diacylglycerol---serine O-phosphatidyltransferase: pssA (HMPREF4655_20621).
(3) Phosphatidylserine <=> Phosphatidylethanolamine. Phosphatidylserine <=> Phosphatidylethanolamine + CO2 (R02055, EC 4.1.1.65). Catalysed by phosphatidylserine decarboxylase: psd (HMPREF4655_20257).

Cysteine biosynthesis, serine => cysteine (module M00021, complete in this genome):
(1) L-Serine <=> O-Acetyl-L-serine. L-Serine + Acetyl-CoA <=> O-Acetyl-L-serine + CoA (R00586, EC 2.3.1.30). Catalysed by serine O-acetyltransferase: cysE (HMPREF4655_21400).
(2) O-Acetyl-L-serine + Hydrogen sulfide <=> L-Cysteine. O-Acetyl-L-serine + Hydrogen sulfide <=> L-Cysteine + Acetate (R00897, EC 2.5.1.47). Catalysed by cysteine synthase: HMPREF4655_20347.

Phosphate acetyltransferase-acetate kinase pathway, acetyl-CoA => acetate (module M00579, complete in this genome):
(1) Acetyl-CoA <=> Acetyl phosphate. Acetyl-CoA + Orthophosphate <=> CoA + Acetyl phosphate (R00230, EC 2.3.1.8). Catalysed by phosphate acetyltransferase: pta (HMPREF4655_21138).
(2) Acetyl phosphate <=> Acetate. ATP + Acetate <=> ADP + Acetyl phosphate (R00315, EC 2.7.2.1). Catalysed by acetate kinase: ackA (HMPREF4655_21137).

Proline degradation, proline => glutamate (module M00970, complete in this genome):
(1) L-Proline <=> (S)-1-Pyrroline-5-carboxylate. L-Proline + Quinone <=> (S)-1-Pyrroline-5-carboxylate + Hydroquinone (R01253, EC 1.5.5.2). Catalysed by RHH-type transcriptional regulator, proline utilization regulon repressor / proline dehydrogenase / delta 1-pyrroline-5-carboxylate dehydrogenase: HMPREF4655_20277.
(2) (S)-1-Pyrroline-5-carboxylate <=> L-Glutamate 5-semialdehyde. L-Glutamate 5-semialdehyde <=> (S)-1-Pyrroline-5-carboxylate + H2O (R03314). Non-enzymatic.
(3) L-Glutamate 5-semialdehyde <=> L-Glutamate. L-Glutamate 5-semialdehyde + NADP+ + H2O <=> L-Glutamate + NADPH + H+ (R13148, EC 1.2.1.88). Catalysed by RHH-type transcriptional regulator, proline utilization regulon repressor / proline dehydrogenase / delta 1-pyrroline-5-carboxylate dehydrogenase: HMPREF4655_20277.

GDP-L-Fuc biosynthesis, GDP-Man => GDP-L-Fuc (module M01016, complete in this genome):
(1) GDP-mannose <=> GDP-4-dehydro-6-deoxy-D-mannose. GDP-mannose <=> GDP-4-dehydro-6-deoxy-D-mannose + H2O (R00888, EC 4.2.1.47). Catalysed by GDPmannose 4,6-dehydratase: gmd (HMPREF4655_21538).
(2) GDP-4-dehydro-6-deoxy-D-mannose <=> GDP-L-fucose. GDP-L-fucose + NADP+ <=> GDP-4-dehydro-6-deoxy-D-mannose + NADPH + H+ (R05692, EC 1.1.1.271). Catalysed by GDP-L-fucose synthase: HMPREF4655_21537.

Citrate cycle (TCA cycle, Krebs cycle) (module M00009, partly present):
(1) Acetyl-CoA + Oxaloacetate <=> Citrate. Reaction R00351 (gltA), as in step 1 of module M00010.
(2) Citrate <=> Isocitrate. Reaction R01325 (acnB), as in step 2 of module M00010. Then: Reaction R01900 (acnB), as in step 2 of module M00010. Alternatively: Reaction R01324 (acnB), as in step 2 of module M00010.
(3) Isocitrate <=> 2-Oxoglutarate. Reaction R01899 (icd), as in step 3 of module M00010. Then: Reaction R00268 (icd), as in step 3 of module M00010. Alternatively: Reaction R00267 (icd), as in step 3 of module M00010.
(4) 2-Oxoglutarate + Enzyme N6-(lipoyl)lysine => [Dihydrolipoyllysine-residue succinyltransferase] S-succinyldihydrolipoyllysine. Reaction R00621 then R03316 or R01700. No gene is listed for this step.
(5) [Dihydrolipoyllysine-residue succinyltransferase] S-succinyldihydrolipoyllysine => Succinyl-CoA + Enzyme N6-(dihydrolipoyl)lysine. Reaction R02570. No gene is listed for this step.
(6) Enzyme N6-(dihydrolipoyl)lysine <=> Enzyme N6-(lipoyl)lysine. Reaction R07618. No gene is listed for this step.
Alternative to steps 4-5: 2-Oxoglutarate <=> Succinyl-CoA. 2 Reduced ferredoxin + Succinyl-CoA + CO2 + 2 H+ <=> 2 Oxidized ferredoxin + 2-Oxoglutarate + CoA (R01197, EC 1.2.7.11, 1.2.7.3). Catalysed by 2-oxoglutarate/2-oxoacid ferredoxin oxidoreductase subunit alpha: oorA (HMPREF4655_21011); 2-oxoglutarate/2-oxoacid ferredoxin oxidoreductase subunit beta: oorB (HMPREF4655_21010); 2-oxoglutarate ferredoxin oxidoreductase subunit delta: oorD (HMPREF4655_21012); 2-oxoglutarate ferredoxin oxidoreductase subunit gamma: oorC (HMPREF4655_21009).
(7) Succinyl-CoA <=> Succinate. Reaction R00405 or R00432 or R00727 or R10343. No gene is listed for this step.
(8) Succinate <=> Fumarate. Quinone + Succinate <=> Hydroquinone + Fumarate (R02164, EC 1.3.5.1). Catalysed by succinate dehydrogenase flavoprotein subunit: HMPREF4655_20432; succinate dehydrogenase iron-sulfur subunit: HMPREF4655_20431; succinate dehydrogenase subunit C: HMPREF4655_20433.
(9) Fumarate <=> (S)-Malate. (S)-Malate <=> Fumarate + H2O (R01082, EC 4.2.1.2). Catalysed by fumarate hydratase, class II: fumC (HMPREF4655_21515).
(10) (S)-Malate <=> Oxaloacetate. (S)-Malate + Quinone <=> Oxaloacetate + Hydroquinone (R00361, EC 1.1.5.4). Catalysed by malate dehydrogenase (quinone): mqo (HMPREF4655_20315).

Reductive pentose phosphate cycle (Calvin cycle) (module M00165, partly present):
(1) CO2 + D-Ribulose 1,5-bisphosphate <=> 3-Phospho-D-glycerate. Reaction R00024. No gene is listed for this step.
(2) 3-Phospho-D-glycerate <=> 3-Phospho-D-glyceroyl phosphate. ATP + 3-Phospho-D-glycerate <=> ADP + 3-Phospho-D-glyceroyl phosphate (R01512, EC 2.7.2.3). Catalysed by phosphoglycerate kinase: pgk (HMPREF4655_20271).
(3) 3-Phospho-D-glyceroyl phosphate <=> D-Glyceraldehyde 3-phosphate. D-Glyceraldehyde 3-phosphate + Orthophosphate + NAD+ <=> 3-Phospho-D-glyceroyl phosphate + NADH + H+ (R01061, EC 1.2.1.12). Catalysed by glyceraldehyde 3-phosphate dehydrogenase (phosphorylating): gap (HMPREF4655_20270), gap (HMPREF4655_21154).
(4) D-Glyceraldehyde 3-phosphate <=> Glycerone phosphate (R01015, EC 5.3.1.1). Catalysed by triosephosphate isomerase (TIM): tpiA (HMPREF4655_20434).
(5) D-Glyceraldehyde 3-phosphate + Glycerone phosphate <=> D-Fructose 1,6-bisphosphate. D-Fructose 1,6-bisphosphate <=> Glycerone phosphate + D-Glyceraldehyde 3-phosphate (R01068, EC 4.1.2.13). Catalysed by fructose-bisphosphate aldolase, class II: fba (HMPREF4655_20418).
(6) D-Fructose 1,6-bisphosphate <=> D-Fructose 6-phosphate. D-Fructose 1,6-bisphosphate + H2O <=> D-Fructose 6-phosphate + Orthophosphate (R00762, EC 3.1.3.11). Catalysed by fructose-1,6-bisphosphatase I: fbp (HMPREF4655_20148).
(7) D-Fructose 6-phosphate + D-Glyceraldehyde 3-phosphate <=> D-Erythrose 4-phosphate + D-Xylulose 5-phosphate. Reaction R01067 (tkt), as in step 1 of module M00007.
(8) D-Erythrose 4-phosphate + Glycerone phosphate <=> Sedoheptulose 1,7-bisphosphate. Sedoheptulose 1,7-bisphosphate <=> Glycerone phosphate + D-Erythrose 4-phosphate (R01829, EC 4.1.2.13). Catalysed by fructose-bisphosphate aldolase, class II: fba.
(9) From the product of step 7: D-Erythrose 4-phosphate + D-Fructose 6-phosphate <=> Sedoheptulose 7-phosphate + D-Glyceraldehyde 3-phosphate. Reaction R08575 (tal), as in step 2 of module M00007.
(10) From the product of step 8: Sedoheptulose 1,7-bisphosphate <=> Sedoheptulose 7-phosphate. Reaction R01845. No gene is listed for this step.
(11) Sedoheptulose 7-phosphate + D-Glyceraldehyde 3-phosphate <=> D-Ribose 5-phosphate + D-Xylulose 5-phosphate. Reaction R01641 (tkt), as in step 3 of module M00007.
(12) D-Ribose 5-phosphate <=> D-Ribulose 5-phosphate. Reaction R01056 (rpiB), as in step 5 of module M00007.
(13) From the product of step 11: D-Xylulose 5-phosphate <=> D-Ribulose 5-phosphate. Reaction R01529 (rpe), as in step 4 of module M00007.
(14) D-Ribulose 5-phosphate <=> D-Ribulose 1,5-bisphosphate. Reaction R01523. No gene is listed for this step.

Pentose phosphate pathway (Pentose phosphate cycle) (module M00004, partly present):
(1) beta-D-Glucose 6-phosphate <=> D-Glucono-1,5-lactone 6-phosphate. Reaction R02736 (zwf), as in step 1 of module M00008. Alternatively: beta-D-Glucose 6-phosphate + NAD+ <=> D-Glucono-1,5-lactone 6-phosphate + NADH + H+ (R10907, EC 1.1.1.363). Catalysed by glucose-6-phosphate 1-dehydrogenase: zwf.
(2) D-Glucono-1,5-lactone 6-phosphate <=> 6-Phospho-D-gluconate. Reaction R02035 (pgl), as in step 2 of module M00008.
(3) 6-Phospho-D-gluconate <=> D-Ribulose 5-phosphate. Reaction R01528 or R10221. No gene is listed for this step.
(4) D-Ribulose 5-phosphate <=> D-Xylulose 5-phosphate. Reaction R01529 (rpe), as in step 4 of module M00007.
(5) From the product of step 3: D-Ribulose 5-phosphate <=> D-Ribose 5-phosphate. Reaction R01056 (rpiB), as in step 5 of module M00007.
(6) D-Ribose 5-phosphate + D-Xylulose 5-phosphate <=> Sedoheptulose 7-phosphate + D-Glyceraldehyde 3-phosphate. Reaction R01641 (tkt), as in step 3 of module M00007.
(7) Sedoheptulose 7-phosphate + D-Glyceraldehyde 3-phosphate <=> D-Erythrose 4-phosphate + D-Fructose 6-phosphate. Reaction R08575 (tal), as in step 2 of module M00007.
(8) D-Erythrose 4-phosphate + D-Xylulose 5-phosphate <=> D-Fructose 6-phosphate + D-Glyceraldehyde 3-phosphate. Reaction R01067 (tkt), as in step 1 of module M00007.
(9) D-Fructose 6-phosphate <=> alpha-D-Glucose 6-phosphate. alpha-D-Glucose 6-phosphate <=> D-Fructose 6-phosphate (R13199, EC 5.3.1.9). Catalysed by glucose-6-phosphate isomerase: pgi (HMPREF4655_21357).
(10) alpha-D-Glucose 6-phosphate <=> beta-D-Glucose 6-phosphate (R02739, EC 5.3.1.9). Catalysed by glucose-6-phosphate isomerase: pgi.

Tetrahydrofolate biosynthesis, GTP => THF (module M00126, partly present):
(1) GTP <=> Formamidopyrimidine nucleoside triphosphate. Reaction R00428 (folE, HMPREF4655_21192), as in step 1 of module M00988.
(2) Formamidopyrimidine nucleoside triphosphate <=> 2,5-Diaminopyrimidine nucleoside triphosphate. Reaction R05046 (folE, HMPREF4655_21192), as in step 2 of module M00988.
(3) 2,5-Diaminopyrimidine nucleoside triphosphate <=> 2,5-Diamino-6-(5'-triphosphoryl-3',4'-trihydroxy-2'-oxopentyl)-amino-4-oxopyrimidine. Reaction R05048 (folE, HMPREF4655_21192), as in step 3 of module M00988.
(4) 2,5-Diamino-6-(5'-triphosphoryl-3',4'-trihydroxy-2'-oxopentyl)-amino-4-oxopyrimidine <=> 7,8-Dihydroneopterin 3'-triphosphate. Reaction R04639 (folE, HMPREF4655_21192), as in step 4 of module M00988.
(5) 7,8-Dihydroneopterin 3'-triphosphate <=> Dihydroneopterin phosphate. Reaction R04638. No gene is listed for this step.
(6) Dihydroneopterin phosphate <=> 7,8-Dihydroneopterin. Reaction R04621. No gene is listed for this step.
(7) 7,8-Dihydroneopterin <=> 6-(Hydroxymethyl)-7,8-dihydropterin. 7,8-Dihydroneopterin <=> Glycolaldehyde + 6-(Hydroxymethyl)-7,8-dihydropterin (R03504, EC 4.1.2.25). Catalysed by 7,8-dihydroneopterin aldolase/epimerase/oxygenase: folB (HMPREF4655_20107).
(8) 6-(Hydroxymethyl)-7,8-dihydropterin <=> 6-Hydroxymethyl-7,8-dihydropterin diphosphate. ATP + 6-(Hydroxymethyl)-7,8-dihydropterin <=> AMP + 6-Hydroxymethyl-7,8-dihydropterin diphosphate (R03503, EC 2.7.6.3). Catalysed by 2-amino-4-hydroxy-6-hydroxymethyldihydropteridine diphosphokinase: folK (HMPREF4655_20656).
(9) From the product of step 7: 6-(Hydroxymethyl)-7,8-dihydropterin <=> Dihydropteroate. 6-(Hydroxymethyl)-7,8-dihydropterin + 4-Aminobenzoate <=> Dihydropteroate + H2O (R03066, EC 2.5.1.15). Catalysed by dihydropteroate synthase: folP (HMPREF4655_21423).
(10) From the product of step 8: 6-Hydroxymethyl-7,8-dihydropterin diphosphate <=> Dihydropteroate. 6-Hydroxymethyl-7,8-dihydropterin diphosphate + 4-Aminobenzoate <=> Diphosphate + Dihydropteroate (R03067, EC 2.5.1.15). Catalysed by dihydropteroate synthase: folP.
(11) Dihydropteroate <=> Dihydrofolate. ATP + Dihydropteroate + L-Glutamate <=> ADP + Orthophosphate + Dihydrofolate (R02237, EC 6.3.2.12, 6.3.2.17). Catalysed by dihydrofolate synthase / folylpolyglutamate synthase: folC (HMPREF4655_20166).
(12) Dihydrofolate <=> Tetrahydrofolate. Reaction R00936 or R00939. No gene is listed for this step.

KDO2-lipid A biosynthesis, Raetz pathway, LpxL-LpxM type (module M00060, partly present):
(1) UDP-N-acetyl-alpha-D-glucosamine <=> UDP-3-O-(3-hydroxytetradecanoyl)-N-acetylglucosamine. (3R)-3-Hydroxytetradecanoyl-[acyl-carrier protein] + UDP-N-acetyl-alpha-D-glucosamine <=> Acyl-carrier protein + UDP-3-O-(3-hydroxytetradecanoyl)-N-acetylglucosamine (R04567, EC 2.3.1.129). Catalysed by UDP-N-acetylglucosamine acyltransferase: lpxA (HMPREF4655_20238).
(2) UDP-3-O-(3-hydroxytetradecanoyl)-N-acetylglucosamine <=> UDP-3-O-(3-hydroxytetradecanoyl)-D-glucosamine. UDP-3-O-(3-hydroxytetradecanoyl)-N-acetylglucosamine + H2O <=> UDP-3-O-(3-hydroxytetradecanoyl)-D-glucosamine + Acetate (R04587, EC 3.5.1.108). Catalysed by UDP-3-O-[3-hydroxymyristoyl] N-acetylglucosamine deacetylase: lpxC (HMPREF4655_20639).
(3) UDP-3-O-(3-hydroxytetradecanoyl)-D-glucosamine <=> UDP-2,3-bis(3-hydroxytetradecanoyl)glucosamine. UDP-3-O-(3-hydroxytetradecanoyl)-D-glucosamine + (3R)-3-Hydroxytetradecanoyl-[acyl-carrier protein] <=> UDP-2,3-bis(3-hydroxytetradecanoyl)glucosamine + Acyl-carrier protein (R04550, EC 2.3.1.191). Catalysed by UDP-3-O-[3-hydroxymyristoyl] glucosamine N-acyltransferase: lpxD (HMPREF4655_20436).
(4) UDP-2,3-bis(3-hydroxytetradecanoyl)glucosamine <=> Lipid X. UDP-2,3-bis(3-hydroxytetradecanoyl)glucosamine + H2O <=> UMP + Lipid X (R04549, EC 3.6.1.54). Catalysed by UDP-2,3-diacylglucosamine hydrolase: HMPREF4655_21250.
(5) UDP-2,3-bis(3-hydroxytetradecanoyl)glucosamine + Lipid X <=> Lipid A disaccharide. UDP-2,3-bis(3-hydroxytetradecanoyl)glucosamine + Lipid X <=> UDP + Lipid A disaccharide (R04606, EC 2.4.1.182). Catalysed by lipid-A-disaccharide synthase: lpxB (HMPREF4655_20729).
(6) Lipid A disaccharide <=> 2,3,2'3'-Tetrakis(3-hydroxytetradecanoyl)-D-glucosaminyl-1,6-beta-D-glucosamine 1,4'-bisphosphate. ATP + Lipid A disaccharide <=> ADP + 2,3,2'3'-Tetrakis(3-hydroxytetradecanoyl)-D-glucosaminyl-1,6-beta-D-glucosamine 1,4'-bisphosphate (R04657, EC 2.7.1.130). Catalysed by tetraacyldisaccharide 4'-kinase: lpxK (HMPREF4655_20571).
(7) 2,3,2'3'-Tetrakis(3-hydroxytetradecanoyl)-D-glucosaminyl-1,6-beta-D-glucosamine 1,4'-bisphosphate <=> 3-Deoxy-D-manno-octulosonyl-lipid IV(A). 2,3,2'3'-Tetrakis(3-hydroxytetradecanoyl)-D-glucosaminyl-1,6-beta-D-glucosamine 1,4'-bisphosphate + CMP-3-deoxy-D-manno-octulosonate <=> 3-Deoxy-D-manno-octulosonyl-lipid IV(A) + CMP (R04658, EC 2.4.99.12). Catalysed by 3-deoxy-D-manno-octulosonic-acid transferase: HMPREF4655_21190.
(8) 3-Deoxy-D-manno-octulosonyl-lipid IV(A) <=> KDO2-lipid IVA. 3-Deoxy-D-manno-octulosonyl-lipid IV(A) + CMP-3-deoxy-D-manno-octulosonate <=> KDO2-lipid IVA + CMP (R05074, EC 2.4.99.13). Catalysed by 3-deoxy-D-manno-octulosonic-acid transferase: HMPREF4655_21190.
(9) KDO2-lipid IVA <=> Lauroyl-KDO2-lipid IV(A). Dodecanoyl-[acyl-carrier protein] + KDO2-lipid IVA <=> Lauroyl-KDO2-lipid IV(A) + Acyl-carrier protein (R05146, EC 2.3.1.241). Catalysed by Kdo2-lipid IVA lauroyltransferase/acyltransferase: HMPREF4655_20522.
(10) Lauroyl-KDO2-lipid IV(A) <=> KDO2-lipid A. Reaction R05075. No gene is listed for this step.

Lysine biosynthesis, succinyl-DAP pathway, aspartate => lysine (module M00016, partly present):
(1) L-Aspartate <=> 4-Phospho-L-aspartate. Reaction R00480 (HMPREF4655_21420), as in step 1 of module M00018.
(2) 4-Phospho-L-aspartate <=> L-Aspartate 4-semialdehyde. Reaction R02291 (asd), as in step 2 of module M00018.
(3) L-Aspartate 4-semialdehyde <=> (2S,4S)-4-Hydroxy-2,3,4,5-tetrahydrodipicolinate. L-Aspartate 4-semialdehyde + Pyruvate <=> (2S,4S)-4-Hydroxy-2,3,4,5-tetrahydrodipicolinate + H2O (R10147, EC 4.3.3.7). Catalysed by 4-hydroxy-tetrahydrodipicolinate synthase: dapA (HMPREF4655_20678).
(4) (2S,4S)-4-Hydroxy-2,3,4,5-tetrahydrodipicolinate <=> 2,3,4,5-Tetrahydrodipicolinate. 2,3,4,5-Tetrahydrodipicolinate + NAD+ + H2O <=> (2S,4S)-4-Hydroxy-2,3,4,5-tetrahydrodipicolinate + NADH + H+ (R04198, EC 1.17.1.8). Catalysed by 4-hydroxy-tetrahydrodipicolinate reductase: dapB (HMPREF4655_21095). Alternatively: 2,3,4,5-Tetrahydrodipicolinate + NADP+ + H2O <=> (2S,4S)-4-Hydroxy-2,3,4,5-tetrahydrodipicolinate + NADPH + H+ (R04199, EC 1.17.1.8). Catalysed by 4-hydroxy-tetrahydrodipicolinate reductase: dapB.
(5) 2,3,4,5-Tetrahydrodipicolinate <=> N-Succinyl-2-L-amino-6-oxoheptanedioate. Succinyl-CoA + 2,3,4,5-Tetrahydrodipicolinate + H2O <=> CoA + N-Succinyl-2-L-amino-6-oxoheptanedioate (R04365, EC 2.3.1.117). Catalysed by 2,3,4,5-tetrahydropyridine-2,6-dicarboxylate N-succinyltransferase: HMPREF4655_20973.
(6) N-Succinyl-2-L-amino-6-oxoheptanedioate <=> N-Succinyl-LL-2,6-diaminoheptanedioate. Reaction R04475. No gene is listed for this step.
(7) N-Succinyl-LL-2,6-diaminoheptanedioate <=> LL-2,6-Diaminoheptanedioate. N-Succinyl-LL-2,6-diaminoheptanedioate + H2O <=> Succinate + LL-2,6-Diaminoheptanedioate (R02734, EC 3.5.1.18). Catalysed by succinyl-diaminopimelate desuccinylase: dapE (HMPREF4655_20453).
(8) LL-2,6-Diaminoheptanedioate <=> meso-2,6-Diaminoheptanedioate (R02735, EC 5.1.1.7). Catalysed by diaminopimelate epimerase: dapF (HMPREF4655_21035).
(9) meso-2,6-Diaminoheptanedioate <=> L-Lysine. meso-2,6-Diaminoheptanedioate <=> L-Lysine + CO2 (R00451, EC 4.1.1.20). Catalysed by diaminopimelate decarboxylase: lysA (HMPREF4655_20533).

Reductive citrate cycle (Arnon-Buchanan cycle) (module M00173, partly present):
(1) Acetyl-CoA <=> Pyruvate. 2 Reduced ferredoxin + Acetyl-CoA + CO2 + 2 H+ <=> 2 Oxidized ferredoxin + Pyruvate + CoA (R01196, EC 1.2.7.1, 1.2.7.11). Catalysed by pyruvate ferredoxin oxidoreductase alpha subunit: porA (HMPREF4655_21299); pyruvate ferredoxin oxidoreductase beta subunit: HMPREF4655_21300; pyruvate ferredoxin oxidoreductase delta subunit: porD (HMPREF4655_21298); pyruvate ferredoxin oxidoreductase gamma subunit: HMPREF4655_21297; 2-oxoglutarate/2-oxoacid ferredoxin oxidoreductase subunit alpha: oorA; 2-oxoglutarate/2-oxoacid ferredoxin oxidoreductase subunit beta: oorB. Alternatively: Pyruvate + CoA + Oxidized flavodoxin <=> Acetyl-CoA + CO2 + Reduced flavodoxin (R10866, EC 1.2.8.1). Catalysed by pyruvate synthase (flavodoxin) subunit D: porD.
(2) Pyruvate <=> Phosphoenolpyruvate. ATP + Pyruvate + H2O <=> AMP + Phosphoenolpyruvate + Orthophosphate (R00199, EC 2.7.9.2). Catalysed by pyruvate, water dikinase: ppsA (HMPREF4655_20335).
(3) Phosphoenolpyruvate <=> Oxaloacetate. Reaction R00345. No gene is listed for this step.
(4) Oxaloacetate <=> (S)-Malate. Reaction R00342. No gene is listed for this step.
(5) (S)-Malate <=> Fumarate. Reaction R01082 (fumC), as in step 9 of module M00009.
(6) Fumarate <=> Succinate. Reaction R02164 (HMPREF4655_20432, HMPREF4655_20431, HMPREF4655_20433), as in step 8 of module M00009.
(7) Succinate <=> Succinyl-CoA. Reaction R00405. No gene is listed for this step.
(8) Succinyl-CoA <=> 2-Oxoglutarate. Reaction R01197 (oorA, oorB, oorD, oorC), as in the alternative to steps 4-5 of module M00009.
(9) 2-Oxoglutarate <=> Isocitrate. Reaction R00267 (icd), as in step 3 of module M00010.
(10) Isocitrate <=> cis-Aconitate. Reaction R01900 (acnB), as in step 2 of module M00010.
(11) cis-Aconitate <=> Citrate. Reaction R01325 (acnB), as in step 2 of module M00010.
(12) Citrate <=> (3S)-Citryl-CoA. Reaction R01322. No gene is listed for this step.
(13) (3S)-Citryl-CoA <=> Oxaloacetate + Acetyl-CoA. Reaction R00354. No gene is listed for this step.

Pimeloyl-ACP biosynthesis, BioC-BioH pathway, malonyl-ACP => pimeloyl-ACP (module M00572, partly present):
(1) Malonyl-[acyl-carrier protein] <=> Malonyl-[acp] methyl ester. S-Adenosyl-L-methionine + Malonyl-[acyl-carrier protein] <=> S-Adenosyl-L-homocysteine + Malonyl-[acp] methyl ester (R09543, EC 2.1.1.197). Catalysed by malonyl-CoA O-methyltransferase: bioC (HMPREF4655_21446).
(2) Malonyl-[acp] methyl ester <=> 3-Ketoglutaryl-[acp] methyl ester. Malonyl-[acp] methyl ester + Malonyl-[acyl-carrier protein] <=> 3-Ketoglutaryl-[acp] methyl ester + CO2 + Acyl-carrier protein (R10115, EC 2.3.1.179). Catalysed by 3-oxoacyl-[acyl-carrier-protein] synthase II: fabF.
(3) 3-Ketoglutaryl-[acp] methyl ester <=> 3-Hydroxyglutaryl-[acp] methyl ester. 3-Ketoglutaryl-[acp] methyl ester + NADPH + H+ <=> 3-Hydroxyglutaryl-[acp] methyl ester + NADP+ (R10116, EC 1.1.1.100). Catalysed by 3-oxoacyl-[acyl-carrier protein] reductase: fabG.
(4) 3-Hydroxyglutaryl-[acp] methyl ester <=> Enoylglutaryl-[acp] methyl ester. 3-Hydroxyglutaryl-[acp] methyl ester <=> Enoylglutaryl-[acp] methyl ester + H2O (R10117, EC 4.2.1.59). Catalysed by 3-hydroxyacyl-[acyl-carrier-protein] dehydratase: fabZ.
(5) Enoylglutaryl-[acp] methyl ester <=> Glutaryl-[acp] methyl ester. Enoylglutaryl-[acp] methyl ester + NADPH + H+ <=> Glutaryl-[acp] methyl ester + NADP+ (R10118, EC 1.3.1.10). Catalysed by enoyl-[acyl-carrier protein] reductase I: HMPREF4655_20435.
(6) Glutaryl-[acp] methyl ester <=> 3-Ketopimeloyl-[acp] methyl ester. Glutaryl-[acp] methyl ester + Malonyl-[acyl-carrier protein] <=> 3-Ketopimeloyl-[acp] methyl ester + CO2 + Acyl-carrier protein (R10119, EC 2.3.1.179). Catalysed by 3-oxoacyl-[acyl-carrier-protein] synthase II: fabF.
(7) 3-Ketopimeloyl-[acp] methyl ester <=> 3-Hydroxypimeloyl-[acp] methyl ester. 3-Ketopimeloyl-[acp] methyl ester + NADPH + H+ <=> 3-Hydroxypimeloyl-[acp] methyl ester + NADP+ (R10120, EC 1.1.1.100). Catalysed by 3-oxoacyl-[acyl-carrier protein] reductase: fabG.
(8) 3-Hydroxypimeloyl-[acp] methyl ester <=> Enoylpimeloyl-[acp] methyl ester. 3-Hydroxypimeloyl-[acp] methyl ester <=> Enoylpimeloyl-[acp] methyl ester + H2O (R10121, EC 4.2.1.59). Catalysed by 3-hydroxyacyl-[acyl-carrier-protein] dehydratase: fabZ.
(9) Enoylpimeloyl-[acp] methyl ester <=> Pimeloyl-[acyl-carrier protein] methyl ester. Enoylpimeloyl-[acp] methyl ester + NADPH + H+ <=> Pimeloyl-[acyl-carrier protein] methyl ester + NADP+ (R10122, EC 1.3.1.10). Catalysed by enoyl-[acyl-carrier protein] reductase I: HMPREF4655_20435.
(10) Pimeloyl-[acyl-carrier protein] methyl ester <=> Pimeloyl-[acyl-carrier protein]. Reaction R09725. No gene is listed for this step.

Riboflavin biosynthesis, plants and bacteria, GTP => riboflavin/FMN/FAD (module M00125, partly present):
(1) GTP <=> 2,5-Diamino-6-(5-phospho-D-ribosylamino)pyrimidin-4(3H)-one. GTP + 4 H2O <=> Formate + 2,5-Diamino-6-(5-phospho-D-ribosylamino)pyrimidin-4(3H)-one + 2 Orthophosphate (R00425, EC 3.5.4.25). Catalysed by GTP cyclohydrolase II: ribA (HMPREF4655_20798); 3,4-dihydroxy 2-butanone 4-phosphate synthase / GTP cyclohydrolase II: ribB (HMPREF4655_20796).
(2) 2,5-Diamino-6-(5-phospho-D-ribosylamino)pyrimidin-4(3H)-one <=> 5-Amino-6-(5'-phosphoribosylamino)uracil. 2,5-Diamino-6-(5-phospho-D-ribosylamino)pyrimidin-4(3H)-one + H2O <=> 5-Amino-6-(5'-phosphoribosylamino)uracil + Ammonia (R03459, EC 3.5.4.26). Catalysed by diaminohydroxyphosphoribosylaminopyrimidine deaminase / 5-amino-6-(5-phosphoribosylamino)uracil reductase: ribD (HMPREF4655_20102).
(3) 5-Amino-6-(5'-phosphoribosylamino)uracil <=> 5-Amino-6-(5'-phospho-D-ribitylamino)uracil. 5-Amino-6-(5'-phospho-D-ribitylamino)uracil + NADP+ <=> 5-Amino-6-(5'-phosphoribosylamino)uracil + NADPH + H+ (R03458, EC 1.1.1.193). Catalysed by diaminohydroxyphosphoribosylaminopyrimidine deaminase / 5-amino-6-(5-phosphoribosylamino)uracil reductase: ribD.
(4) 5-Amino-6-(5'-phospho-D-ribitylamino)uracil <=> 5-Amino-6-(1-D-ribitylamino)uracil. Reaction R07280. No gene is listed for this step.
(5) New starting compound: D-Ribulose 5-phosphate <=> L-3,4-Dihydroxybutan-2-one 4-phosphate. D-Ribulose 5-phosphate <=> L-3,4-Dihydroxybutan-2-one 4-phosphate + Formate (R07281, EC 4.1.99.12). Catalysed by 3,4-dihydroxy 2-butanone 4-phosphate synthase / GTP cyclohydrolase II: ribB.
(6) 5-Amino-6-(1-D-ribitylamino)uracil + L-3,4-Dihydroxybutan-2-one 4-phosphate <=> 6,7-Dimethyl-8-(D-ribityl)lumazine. 5-Amino-6-(1-D-ribitylamino)uracil + L-3,4-Dihydroxybutan-2-one 4-phosphate <=> 6,7-Dimethyl-8-(D-ribityl)lumazine + 2 H2O + Orthophosphate (R04457, EC 2.5.1.78). Catalysed by 6,7-dimethyl-8-ribityllumazine synthase: ribH (HMPREF4655_20208).
(7) 6,7-Dimethyl-8-(D-ribityl)lumazine <=> Riboflavin. 2 6,7-Dimethyl-8-(D-ribityl)lumazine <=> Riboflavin + 5-Amino-6-(1-D-ribitylamino)uracil (R00066, EC 2.5.1.9). Catalysed by riboflavin synthase: ribE (HMPREF4655_20195).
(8) Riboflavin <=> FMN. ATP + Riboflavin <=> ADP + FMN (R00549, EC 2.7.1.26). Catalysed by riboflavin kinase / FMN adenylyltransferase: ribF (HMPREF4655_20605).
(9) FMN <=> FAD. ATP + FMN <=> Diphosphate + FAD (R00161, EC 2.7.7.2). Catalysed by riboflavin kinase / FMN adenylyltransferase: ribF.

Glycolysis (Embden-Meyerhof pathway), glucose => pyruvate (module M00001, partly present):
(1) alpha-D-Glucose <=> alpha-D-Glucose 6-phosphate. Reaction R01786 (glk), as in step 1 of module M00549.
(2) alpha-D-Glucose 6-phosphate <=> D-Fructose 6-phosphate. Reaction R13199 (pgi), as in step 9 of module M00004.
(3) D-Fructose 6-phosphate <=> D-Fructose 1,6-bisphosphate. Reaction R00756 or R05805. No gene is listed for this step.
(4) D-Fructose 1,6-bisphosphate <=> Glycerone phosphate + D-Glyceraldehyde 3-phosphate. Reaction R01068 (fba), as in step 5 of module M00165.
(5) Glycerone phosphate <=> D-Glyceraldehyde 3-phosphate. Reaction R01015 (tpiA), as in step 4 of module M00165.
(6) D-Glyceraldehyde 3-phosphate <=> 3-Phospho-D-glyceroyl phosphate. Reaction R01061 (gap), as in step 3 of module M00165.
(7) 3-Phospho-D-glyceroyl phosphate <=> 3-Phospho-D-glycerate. Reaction R01512 (pgk), as in step 2 of module M00165.
(8) 3-Phospho-D-glycerate <=> 2-Phospho-D-glycerate. 2-Phospho-D-glycerate <=> 3-Phospho-D-glycerate (R01518, EC 5.4.2.12). Catalysed by 2,3-bisphosphoglycerate-independent phosphoglycerate mutase: gpmI (HMPREF4655_21208).
(9) 2-Phospho-D-glycerate <=> Phosphoenolpyruvate. 2-Phospho-D-glycerate <=> Phosphoenolpyruvate + H2O (R00658, EC 4.2.1.11). Catalysed by enolase 1/2/3: eno (HMPREF4655_20397).
(10) Phosphoenolpyruvate <=> Pyruvate. Reaction R00200. No gene is listed for this step.

C5 isoprenoid biosynthesis, non-mevalonate pathway (module M00096, partly present):
(1) D-Glyceraldehyde 3-phosphate + Pyruvate <=> 1-Deoxy-D-xylulose 5-phosphate. Pyruvate + D-Glyceraldehyde 3-phosphate <=> 1-Deoxy-D-xylulose 5-phosphate + CO2 (R05636, EC 2.2.1.7). Catalysed by 1-deoxy-D-xylulose-5-phosphate synthase: dxs (HMPREF4655_20595).
(2) 1-Deoxy-D-xylulose 5-phosphate <=> 2-C-Methyl-D-erythritol 4-phosphate. 2-C-Methyl-D-erythritol 4-phosphate + NADP+ <=> 1-Deoxy-D-xylulose 5-phosphate + NADPH + H+ (R05688, EC 1.1.1.267). Catalysed by 1-deoxy-D-xylulose-5-phosphate reductoisomerase: dxr (HMPREF4655_20457).
